De Novo Triacylglycerol Biosynthesis TG(8:0/16:0/14:0) (SMP0104752, PW105793)

Organism: Rattus norvegicus
Category: Metabolic

Description
A triglyceride (TG, triacylglycerol, TAG, or triacylglyceride) is an ester derived from glycerol and three fatty acids. Triglycerides are the main constituents of body fat in humans and other animals, as well as vegetable fat. They are also present in the blood to enable the bidirectional transference of adipose fat and blood glucose from the liver, and are a major component of human skin oils (Wikipedia). De novo biosynthesis of triglycerides is also known as the phosphatidic acid pathway, and it is mainly associated with the liver and adipose tissue. All membrane-localized enzymes are coloured dark green in the image. First, dihydroxyacetone phosphate (or glycerone phosphate) from glycolysis is used by the cytosolic enzyme glycerol-3-phosphate dehydrogenase [NAD(+)] to synthesize sn-glycerol 3-phosphate. Second, the mitochondrial outer membrane enzyme glycerol-3-phosphate acyltransferase esterifies an acyl-group to the sn-1 position of sn-glycerol 3-phosphate to form 1-acyl-sn-glycerol 3-phosphate (lysophosphatidic acid or LPA). The next three steps are localized to the endoplasmic reticulum membrane. The enzyme 1-acyl-sn-glycerol-3-phosphate acyltransferase converts LPA into phosphatidic acid (1,2-diacyl-sn-glycerol 3-phosphate) by esterifying an acyl-group to the sn-2 position of the glycerol backbone. Next, magnesium-dependent phosphatidate phosphatase catalyzes the conversion of phosphatidic acid into diacylglycerol. Last, the enzyme diacylglycerol O-acyltransferase synthesizes triacylglycerol from diacylglycerol and a fatty acyl-CoA.

Proteins
Glycerol-3-phosphate dehydrogenase [NAD(+)] (Gpd1l, D3ZAP9); Glycerol-3-phosphate acyltransferase 2, mitochondrial (Gpat2, D3ZI76); 1-acylglycerol-3-phosphate O-acyltransferase 1; Lipin 2; Diacylglycerol O-acyltransferase 1 (Dgat1, Q9ERM3)

Metabolites
Coenzyme A; DG(8:0/16:0/0:0); Dihydroxyacetone phosphate; Glycerol 3-phosphate; Hydrogen Ion; LPA(8:0/0:0); NAD; NADH; Octanoyl-CoA; PA(8:0/16:0); Palmityl-CoA; Phosphate; TG(8:0/16:0/14:0); Tetradecanoyl-CoA; Water

Steps
1. NADH + Dihydroxyacetone phosphate + Hydrogen Ion => NAD + Glycerol 3-phosphate; catalyst: Glycerol-3-phosphate dehydrogenase [NAD(+)], cytoplasmic (Gpd1l)
2. Octanoyl-CoA + Glycerol 3-phosphate => Coenzyme A + LPA(8:0/0:0); catalyst: Glycerol-3-phosphate acyltransferase 2, mitochondrial (Gpat2)
3. Transport: LPA(8:0/0:0) [Mitochondrial Outer Membrane] => LPA(8:0/0:0) [Endoplasmic Reticulum Membrane]
4. LPA(8:0/0:0) + Palmityl-CoA => Coenzyme A + PA(8:0/16:0); catalyst: 1-acylglycerol-3-phosphate O-acyltransferase 1
5. Water + PA(8:0/16:0) => DG(8:0/16:0/0:0) + Phosphate; catalyst: Lipin 2
6. Tetradecanoyl-CoA + DG(8:0/16:0/0:0) => Coenzyme A + TG(8:0/16:0/14:0); catalyst: Diacylglycerol O-acyltransferase (Dgat1)

Linked pathways
Glycolysis via Dihydroxyacetone phosphate